One subsystem of iVnat (biosustain/iVnat), a genome-scale metabolic model of an organism or community that the file does not name: 12 reactions and 18 genes.
The model file names no subsystems; reactions are grouped by the subsystem or pathway that their identifiers have in BiGG, VMH, KEGG or MetaCyc, so a group may be only a fragment of its pathway.

- D Erythrose4 phosphate + H2O + NAD -> NADH + 4_Phosphoerythronate + 2 H plus in the cytosol_0. D-erythrose 4-phosphate:NAD+ oxidoreductase (EC 1.2.1.72), encoded by (PN96_RS14135 or PN96_RS03080) or PN96_RS00915.
- 4_Phosphoerythronate + NAD <-> NADH + 2 Oxo 3 hydroxy 4 phosphobutanoate + H plus in the cytosol_0. 4-phospho-D-erythronate:NAD+ 2-oxidoreductase (EC 1.1.1.290), encoded by PN96_RS02920_CDS_1 or PN96_RS02950.
- 2_Oxoglutarate + 4 Phosphonooxy threonine <-> 2 Oxo 3 hydroxy 4 phosphobutanoate + L_Glutamate in the cytosol_0. O-Phospho-4-hydroxy-L-threonine:2-oxoglutarate aminotransferase (EC 2.6.1.52), encoded by PN96_RS07445.
- 2 Amino 3 oxo 4 phosphonooxybutyrate + H plus -> 3 Amino 2 oxopropyl phosphate + CO2 in the cytosol_0. rxn05116, encoded by PN96_RS11795.
- 3 Amino 2 oxopropyl phosphate + 1 deoxy D xylulose5 phosphate -> H plus + 2 H2O + Pyridoxine_phosphate + Phosphate in the cytosol_0. pyridoxine 5'-phosphate synthase (EC 2.6.99.2), encoded by PN96_RS01065_CDS_1 or PN96_RS01065.
- 4 Phosphonooxy threonine + NAD <-> NADH + 2 Amino 3 oxo 4 phosphonooxybutyrate + H plus in the cytosol_0. NAD-dependent threonine 4-phosphate dehydrogenase (EC 1.1.1.262), encoded by PN96_RS11795 or PN96_RS11795.
- Pyridoxal + ATP <-> Pyridoxal_phosphate + H plus + ADP in the cytosol_0. ATP:pyridoxal 5'-phosphotransferase (EC 2.7.1.35), encoded by (PN96_RS22225_CDS_1 or PN96_RS22225 or PN96_RS15860) or (PN96_RS11200_CDS_1 or PN96_RS11200).
- ATP + Pyridoxol <-> H plus + Pyridoxine_phosphate + ADP in the cytosol_0. ATP pyridoxine 5 phosphotransferase (EC 2.7.1.-, 2.7.1.35), encoded by (PN96_RS22225 or PN96_RS22225_CDS_1 or PN96_RS15860) or (PN96_RS11200_CDS_1 or PN96_RS11200).
- ATP + PM <-> H plus + Pyridoxamine_phosphate + ADP in the cytosol_0. ATP:pyridoxal 5'-phosphotransferase (EC 2.7.1.35), encoded by (PN96_RS22225 or PN96_RS22225_CDS_1 or PN96_RS15860) or (PN96_RS11200_CDS_1 or PN96_RS11200).
- H2O + Pyridoxamine_phosphate + O2 -> NH3 + Pyridoxal_phosphate + H2O2 in the cytosol_0. Pyridoxamine-5'-phosphate:oxygen oxidoreductase (deaminating) (EC 1.4.3.5), encoded by PN96_RS16420_CDS_1 or PN96_RS16420.
- Pyridoxine_phosphate + O2 -> Pyridoxal_phosphate + H2O2 in the cytosol_0. Pyridoxine 5-phosphate:oxygen oxidoreductase (deaminating) (EC 1.4.3.5), encoded by PN96_RS16420_CDS_1 or PN96_RS16420.
- H2O + 4 Phosphonooxy threonine -> 4 Hydroxy L threonine + Phosphate in the cytosol_0. O-Phospho-4-hydroxy-L-threonine phospho-lyase (adding water) (EC 4.2.3.1), encoded by PN96_RS11195 or PN96_RS11195_CDS_1.

Subsystem: Vitamin B6 metabolism